# Metabolic pathways - Pseudescherichia vulneris (part 7 of 9)
KEGG pathway pvj01100
Organism: Pseudescherichia vulneris (Prokaryotes > Bacteria > Enterobacteria > Pseudescherichia)
The steps and any description are KEGG's general ones. This genome's genes are matched to them by orthology.
Only part of this genome's gene assignments is listed here.

Further reactions:
- Pyruvate <=> L-Cysteine. L-Cysteine + H2O <=> Hydrogen sulfide + Pyruvate + Ammonia (R00782, EC 4.4.1.1, 4.4.1.13, 4.4.1.28). Catalysed by cystathionine gamma-lyase: LMA04_16120; cysteine-S-conjugate beta-lyase: metC; cysteine-S-conjugate beta-lyase: LMA04_03080; L-cysteine desulfidase: LMA04_07445.
- L-Cystine <=> Thiocysteine. L-Cystine + H2O <=> Pyruvate + Ammonia + Thiocysteine (R02408, EC 4.4.1.1, 4.4.1.13). Catalysed by cystathionine gamma-lyase: LMA04_16120; cysteine-S-conjugate beta-lyase: metC; cysteine-S-conjugate beta-lyase: LMA04_03080.
- L-Cysteate <=> 3-Sulfopyruvate. L-Cysteate + 2-Oxoglutarate <=> 3-Sulfopyruvate + L-Glutamate (R02433, EC 2.6.1.1). Catalysed by aspartate aminotransferase: aspC.
- L-Cysteate <=> Pyruvate. L-Cysteate + H2O <=> Pyruvate + HSO3- + Ammonia (R07634, EC 4.4.1.25). Catalysed by L-cysteate sulfo-lyase: LMA04_14585.
- D-Alanine <=> D-Alanyl-D-alanine. ATP + 2 D-Alanine <=> ADP + Orthophosphate + D-Alanyl-D-alanine (R01150, EC 6.3.2.4). Catalysed by D-alanine-D-alanine ligase: ddlA (LMA04_07760), LMA04_08600.
- Pyruvate <=> Mercaptopyruvate. Mercaptopyruvate + Thioredoxin <=> Hydrogen sulfide + Pyruvate + Thioredoxin disulfide (R03105, EC 2.8.1.2). Catalysed by thiosulfate/3-mercaptopyruvate sulfurtransferase: sseA (LMA04_17615).
- L-Cysteine <=> D-Cysteine (R00903, EC 5.1.1.10). Catalysed by amino-acid racemase: LMA04_16195.
- D-Cysteine <=> Pyruvate. D-Cysteine + H2O <=> Hydrogen sulfide + Ammonia + Pyruvate (R01874, EC 4.4.1.15). Catalysed by D-cysteine desulfhydrase: dcyD (LMA04_20355).
- Pyruvate <=> Acetate. Pyruvate + Ubiquinone + H2O <=> Acetate + Ubiquinol + CO2 (R03145, EC 1.2.5.1). Catalysed by pyruvate dehydrogenase (quinone): poxB (LMA04_05240), LMA04_17295.
- 3-Sulfinylpyruvate <=> 3-Sulfino-L-alanine. 3-Sulfino-L-alanine + 2-Oxoglutarate <=> 3-Sulfinylpyruvate + L-Glutamate (R02619, EC 2.6.1.1). Catalysed by aspartate aminotransferase: aspC.
- L-Cysteine + [Enzyme]-cysteine <=> [Enzyme]-S-sulfanylcysteine. [Enzyme]-cysteine + L-Cysteine <=> [Enzyme]-S-sulfanylcysteine + L-Alanine (R07460, EC 2.8.1.7). Catalysed by cysteine desulfurase: iscS (LMA04_17565).
- Taurine <=> Sulfoacetaldehyde. Taurine + 2-Oxoglutarate <=> Sulfoacetaldehyde + L-Glutamate (R01684, EC 2.6.1.55). Catalysed by taurine---2-oxoglutarate transaminase: LMA04_06690.
- Sulfoacetaldehyde <=> 2-Hydroxyethanesulfonate. Sulfoacetaldehyde + NADPH + H+ <=> 2-Hydroxyethanesulfonate + NADP+ (R02600, EC 1.1.1.313). Catalysed by sulfoacetaldehyde reductase: LMA04_06695.
- Pyruvate <=> (R)-Lactate. (R)-Lactate + Quinone <=> Pyruvate + Hydroquinone (R11591, EC 1.1.5.12). Catalysed by D-lactate dehydrogenase (quinone): dld.
- Mercaptopyruvate <=> L-Cysteine. L-Cysteine + 2-Oxoglutarate <=> Mercaptopyruvate + Glutamate (R00896, EC 2.6.1.1). Catalysed by aspartate aminotransferase: aspC.
- Methylglyoxal <=> Hydroxyacetone. Methylglyoxal + NADPH + H+ <=> Hydroxyacetone + NADP+ (R02528, EC 1.1.1.-). Catalysed by NADP-dependent alcohol dehydrogenase: yqhD (LMA04_08895).
- Phosphoenolpyruvate <=> Pyruvate. Nucleoside triphosphate + Pyruvate <=> NDP + Phosphoenolpyruvate (R02320, EC 2.7.1.40). Catalysed by pyruvate kinase: pyk, pykF.
- Oxaloacetate <=> L-Aspartate. L-Aspartate + H2O + Oxygen <=> Oxaloacetate + Ammonia + Hydrogen peroxide (R00357, EC 1.4.3.16). Catalysed by L-aspartate oxidase: nadB.
- 2-Oxoglutarate <=> Succinyl-CoA. 2-Oxoglutarate + CoA + NAD+ <=> Succinyl-CoA + CO2 + NADH + H+ (R08549, EC 1.2.1.105). Catalysed by 2-oxoglutarate dehydrogenase E1 component: sucA; dihydrolipoyl dehydrogenase: lpdA; 2-oxoglutarate dehydrogenase E2 component (dihydrolipoamide succinyltransferase): odhB.
- D-Glutamate <=> D-Glutamine. D-Glutamine + H2O <=> D-Glutamate + Ammonia (R01579, EC 3.5.1.2). Catalysed by glutaminase: glsB.
- L-Glutamine <=> D-Glutamine (R00579, EC 5.1.1.10). Catalysed by amino-acid racemase: LMA04_16195.
- 2-Methylprop-2-enoyl-CoA <=> (S)-3-Hydroxyisobutyryl-CoA. 2-Methylprop-2-enoyl-CoA + H2O <=> (S)-3-Hydroxyisobutyryl-CoA (R04224, EC 4.2.1.17). Catalysed by 3-hydroxyacyl-CoA dehydrogenase / enoyl-CoA hydratase / 3-hydroxybutyryl-CoA epimerase: fadJ; 3-hydroxyacyl-CoA dehydrogenase / enoyl-CoA hydratase / 3-hydroxybutyryl-CoA epimerase / enoyl-CoA isomerase: fadB.
- (9Z,12Z,15Z)-Octadecatrienoic acid <=> Phosphatidylcholine. Phosphatidylcholine + H2O <=> 1-Acyl-sn-glycero-3-phosphocholine + (9Z,12Z,15Z)-Octadecatrienoic acid (R07859, EC 3.1.1.4). Catalysed by phospholipase A1/A2: pldA (LMA04_13305).
- (9Z,12Z,15Z)-Octadecatrienoic acid <=> Phosphatidylcholine. Phosphatidylcholine + H2O <=> 2-Acyl-sn-glycero-3-phosphocholine + (9Z,12Z,15Z)-Octadecatrienoic acid (R07860, EC 3.1.1.32). Catalysed by phospholipase A1/A2: pldA.
- D-Phenylalanine <=> Phenylpyruvate. D-Phenylalanine + H2O + Quinone <=> Phenylpyruvate + Ammonia + Hydroquinone (R01374, EC 1.4.5.1). Catalysed by D-amino-acid dehydrogenase: LMA04_00820.
- 2-Phenylacetamide <=> Phenylacetic acid. 2-Phenylacetamide + H2O <=> Phenylacetic acid + Ammonia (R02540, EC 3.5.1.4). Catalysed by amidase: LMA04_16030.
- L-Phenylalanine <=> N-Acetyl-L-phenylalanine. Acetyl-CoA + L-Phenylalanine <=> CoA + N-Acetyl-L-phenylalanine (R00693, EC 2.3.1.53). Catalysed by L-phenylalanine/L-methionine N-acetyltransferase: yhhY (LMA04_11130).
- L-Phenylalanine <=> 2-Phenylacetamide. L-Phenylalanine + Oxygen <=> 2-Phenylacetamide + CO2 (R00698, EC 1.11.1.21). Catalysed by catalase-peroxidase: katG (LMA04_12955).
- Mandelonitrile <=> Prunasin. Prunasin + H2O <=> Mandelonitrile + D-Glucose (R02558, EC 3.2.1.21). Catalysed by beta-glucosidase: bglX (LMA04_19500).
- Prunasin <=> Amygdalin. Prunasin + D-Glucose <=> Amygdalin + H2O (R02985, EC 3.2.1.21). Catalysed by beta-glucosidase: bglX.
- Quercetin <=> Isoquercitrin. Isoquercitrin + H2O <=> Quercetin + beta-D-Glucose (R13065, EC 3.2.1.21). Catalysed by beta-glucosidase: bglX.
- 4-Coumaryl alcohol <=> p-Hydroxyphenyl lignin (R04007, EC 1.11.1.21). Catalysed by catalase-peroxidase: katG.
- Coniferyl alcohol <=> Guaiacyl lignin (R02596, EC 1.11.1.21). Catalysed by catalase-peroxidase: katG.
- Sinapyl alcohol <=> Syringyl lignin (R03919, EC 1.11.1.21). Catalysed by catalase-peroxidase: katG.
- Itaconate <=> Itaconyl-CoA. ATP + Itaconate + CoA <=> ADP + Orthophosphate + Itaconyl-CoA (R02404, EC 6.2.1.5). Catalysed by succinyl-CoA synthetase alpha subunit: sucD; succinyl-CoA synthetase beta subunit: sucC.
- Glycerone phosphate <=> Methylglyoxal. Glycerone phosphate <=> Methylglyoxal + Orthophosphate (R01016, EC 4.2.3.3). Catalysed by methylglyoxal synthase: mgsA (LMA04_04885).
- D-Ribulose 5-phosphate <=> D-Ribulose. ATP + D-Ribulose <=> ADP + D-Ribulose 5-phosphate (R01526, EC 2.7.1.16, 2.7.1.47). Catalysed by L-ribulokinase: araB (LMA04_08740); D-ribulokinase: LMA04_17505.
- GTP <=> GMP. GTP + H2O <=> GMP + Diphosphate (R00426, EC 3.6.1.9). Catalysed by nucleoside triphosphate diphosphatase: mazG.
- GTP <=> Guanosine 3'-diphosphate 5'-triphosphate. ATP + GTP <=> AMP + Guanosine 3'-diphosphate 5'-triphosphate (R00429, EC 2.7.6.5). Catalysed by GTP pyrophosphokinase: relA (LMA04_16460); GTP diphosphokinase / guanosine-3',5'-bis(diphosphate) 3'-diphosphatase: spoT (LMA04_12020).
- Guanosine 3'-diphosphate 5'-triphosphate <=> Guanosine 3',5'-bis(diphosphate). Guanosine 3'-diphosphate 5'-triphosphate + H2O <=> Guanosine 3',5'-bis(diphosphate) + Orthophosphate (R03409, EC 3.6.1.11, 3.6.1.40). Catalysed by exopolyphosphatase / guanosine-5'-triphosphate,3'-diphosphate pyrophosphatase: gppA (LMA04_13120), ppx (LMA04_18025).
- Guanosine 3',5'-bis(diphosphate) <=> GDP. Guanosine 3',5'-bis(diphosphate) + H2O <=> GDP + Diphosphate (R00336, EC 3.1.7.2). Catalysed by GTP diphosphokinase / guanosine-3',5'-bis(diphosphate) 3'-diphosphatase: spoT.
- GDP <=> GTP. GTP + Pyruvate <=> GDP + Phosphoenolpyruvate (R00430, EC 2.7.1.40). Catalysed by pyruvate kinase: pyk, pykF.
- GTP <=> 3',5'-Cyclic GMP. GTP <=> 3',5'-Cyclic GMP + Diphosphate (R00434, EC 4.6.1.1). Catalysed by adenylate cyclase, class 1: cyaA (LMA04_13245).
- GMP <=> Guanosine. ATP + Guanosine <=> ADP + GMP (R01228, EC 2.7.1.73). Catalysed by inosine kinase: LMA04_07225.
- Guanine <=> GMP. GMP + Diphosphate <=> Guanine + 5-Phospho-alpha-D-ribose 1-diphosphate (R01229, EC 2.4.2.22, 2.4.2.8). Catalysed by hypoxanthine phosphoribosyltransferase: hpt (LMA04_08415); xanthine phosphoribosyltransferase: gpt (LMA04_07980).
- Xanthine <=> Xanthosine 5'-phosphate. Xanthosine 5'-phosphate + Diphosphate <=> Xanthine + 5-Phospho-alpha-D-ribose 1-diphosphate (R02142, EC 2.4.2.22, 2.4.2.8). Catalysed by hypoxanthine phosphoribosyltransferase: hpt; xanthine phosphoribosyltransferase: gpt.
- Xanthosine 5'-phosphate <=> Xanthosine. Xanthosine 5'-phosphate + H2O <=> Xanthosine + Orthophosphate (R02719, EC 3.1.3.5). Catalysed by 5'/3'-nucleotidase: surE; 5'-nucleotidase / UDP-sugar diphosphatase: ushA.
- Xanthosine <=> Xanthine. Xanthosine + Orthophosphate <=> Xanthine + alpha-D-Ribose 1-phosphate (R02297, EC 2.4.2.1). Catalysed by purine-nucleoside phosphorylase: deoD; purine/pyrimidine-nucleoside phosphorylase: ppnP.
- dGTP <=> dGMP. dGTP + H2O <=> dGMP + Diphosphate (R01855, EC 3.6.1.-). Catalysed by XTP/dITP diphosphohydrolase: LMA04_15605.
- dGTP <=> Deoxyguanosine. dGTP + H2O <=> Deoxyguanosine + Triphosphate (R01856, EC 3.1.5.1). Catalysed by dGTPase: dgt (LMA04_08285).
- Deoxyguanosine <=> dGMP. dGMP + H2O <=> Deoxyguanosine + Orthophosphate (R01968, EC 3.1.3.5, 3.1.3.89). Catalysed by 5'/3'-nucleotidase: surE; 5'-deoxynucleotidase: yfbR (LMA04_18980); 5'-nucleotidase / UDP-sugar diphosphatase: ushA.
- Deoxyguanosine <=> Guanine. Deoxyguanosine + Orthophosphate <=> Guanine + 2-Deoxy-D-ribose 1-phosphate (R01969, EC 2.4.2.1). Catalysed by purine-nucleoside phosphorylase: deoD.
- GTP <=> dGTP. GTP + Formate <=> dGTP + CO2 + H2O (R11633, EC 1.1.98.6). Catalysed by ribonucleoside-triphosphate reductase (formate): nrdD (LMA04_14890).
- Dihydrofolate <=> Folate. Dihydrofolate + NAD+ <=> Folate + NADH + H+ (R02235, EC 1.5.1.3). Catalysed by dihydrofolate reductase: folA; dihydrofolate reductase (trimethoprim resistance protein): dfrA19.
- Folate <=> Tetrahydrofolate. Tetrahydrofolate + 2 NAD+ <=> Folate + 2 NADH + 2 H+ (R00937, EC 1.5.1.3). Catalysed by dihydrofolate reductase: folA; dihydrofolate reductase (trimethoprim resistance protein): dfrA19.
- Tetrahydrofolate <=> 10-Formyltetrahydrofolate. 10-Formyltetrahydrofolate + H2O <=> Formate + Tetrahydrofolate (R00944, EC 3.5.1.10). Catalysed by formyltetrahydrofolate deformylase: purU (LMA04_01090).
- Folinic acid <=> 5,10-Methenyltetrahydrofolate. ATP + Folinic acid + H+ <=> ADP + Orthophosphate + 5,10-Methenyltetrahydrofolate (R02301, EC 6.3.3.2). Catalysed by 5-formyltetrahydrofolate cyclo-ligase: LMA04_15820.
- Tetrahydrofolate <=> 10-Formyltetrahydrofolate. L-Methionyl-tRNA + 10-Formyltetrahydrofolate <=> Tetrahydrofolate + N-Formylmethionyl-tRNA (R03940, EC 2.1.2.9). Catalysed by methionyl-tRNA formyltransferase: fmt (LMA04_10505).
- Tetrahydrofolate <=> 5,10-Methenyltetrahydrofolate. 5'-Phosphoribosylglycinamide + 5,10-Methenyltetrahydrofolate + H2O <=> 5'-Phosphoribosyl-N-formylglycinamide + Tetrahydrofolate (R04326, EC 2.1.2.2). Catalysed by phosphoribosylglycinamide formyltransferase 1: purN.
- Folate <=> Tetrahydrofolate. Tetrahydrofolate + 2 NADP+ <=> Folate + 2 NADPH + 2 H+ (R00940, EC 1.5.1.3). Catalysed by dihydrofolate reductase: folA; dihydrofolate reductase (trimethoprim resistance protein): dfrA19.
- Dihydrofolate <=> Folate. Dihydrofolate + NADP+ <=> Folate + NADPH + H+ (R02236, EC 1.5.1.3). Catalysed by dihydrofolate reductase: folA; dihydrofolate reductase (trimethoprim resistance protein): dfrA19.
- Thiosulfate <=> Sulfite. Thiosulfate + Cyanide ion <=> Sulfite + Thiocyanate (R01931, EC 2.8.1.1). Catalysed by thiosulfate/3-mercaptopyruvate sulfurtransferase: sseA; thiosulfate sulfurtransferase: glpE (LMA04_11060).
- P1,P4-Bis(5'-adenosyl)tetraphosphate <=> ADP. P1,P4-Bis(5'-adenosyl)tetraphosphate + H2O <=> 2 ADP (R00125, EC 3.6.1.41). Catalysed by bis(5'-nucleosyl)-tetraphosphatase (symmetrical): apaH (LMA04_15565).
- AMP <=> Adenine. AMP + H2O <=> Adenine + D-Ribose 5-phosphate (R00182, EC 3.2.2.4). Catalysed by AMP nucleosidase: LMA04_03440; pyrimidine/purine-5'-nucleotide nucleosidase: ppnN (LMA04_16400).
- Adenosine <=> Adenine. Adenosine + Orthophosphate <=> Adenine + alpha-D-Ribose 1-phosphate (R01561, EC 2.4.2.1). Catalysed by purine-nucleoside phosphorylase: deoD; purine-nucleoside/S-methyl-5'-thioadenosine phosphorylase / adenosine deaminase: pgeF; purine/pyrimidine-nucleoside phosphorylase: ppnP.
- AMP <=> Adenine. AMP + Diphosphate <=> Adenine + 5-Phospho-alpha-D-ribose 1-diphosphate (R00190, EC 2.4.2.7). Catalysed by adenine phosphoribosyltransferase: apt (LMA04_07260).
- ATP <=> AMP. ATP + H2O <=> AMP + Diphosphate (R00087, EC 3.6.1.9). Catalysed by nucleoside triphosphate diphosphatase: mazG.
- ATP <=> 3',5'-Cyclic AMP. ATP <=> 3',5'-Cyclic AMP + Diphosphate (R00089, EC 4.6.1.1). Catalysed by adenylate cyclase, class 1: cyaA.
- 3',5'-Cyclic AMP <=> AMP. 3',5'-Cyclic AMP + H2O <=> AMP (R00191, EC 3.1.4.53). Catalysed by 3',5'-cyclic-AMP phosphodiesterase: cpdA (LMA04_09415).
- dATP <=> dADP. dATP + Pyruvate <=> dADP + Phosphoenolpyruvate (R01138, EC 2.7.1.40). Catalysed by pyruvate kinase: pyk, pykF.
- dADP <=> dAMP. ATP + dAMP <=> ADP + dADP (R01547, EC 2.7.4.3). Catalysed by adenylate kinase: adk.
- dAMP <=> Deoxyadenosine. dAMP + H2O <=> Deoxyadenosine + Orthophosphate (R02088, EC 3.1.3.5, 3.1.3.89). Catalysed by 5'/3'-nucleotidase: surE; 5'-deoxynucleotidase: yfbR; 5'-nucleotidase / UDP-sugar diphosphatase: ushA.
- Deoxyadenosine <=> Deoxyinosine. Deoxyadenosine + H2O <=> Deoxyinosine + Ammonia (R02556, EC 3.5.4.4). Catalysed by adenosine deaminase: add.
- Deoxyadenosine <=> Adenine. Deoxyadenosine + Orthophosphate <=> Adenine + 2-Deoxy-D-ribose 1-phosphate (R02557, EC 2.4.2.1). Catalysed by purine-nucleoside phosphorylase: deoD.
- ATP <=> dATP. ATP + Formate <=> dATP + CO2 + H2O (R11634, EC 1.1.98.6). Catalysed by ribonucleoside-triphosphate reductase (formate): nrdD.
- Dimethyl sulfide <=> Dimethyl sulfoxide. Dimethyl sulfide + Menaquinone + H2O <=> Dimethyl sulfoxide + Menaquinol (R09501, EC 1.8.5.3). Catalysed by anaerobic dimethyl sulfoxide reductase subunit A: dmsA (LMA04_05145); anaerobic dimethyl sulfoxide reductase subunit B: dmsB (LMA04_05140); anaerobic dimethyl sulfoxide reductase subunit C: LMA04_05135.
- L-Methionine <=> L-Methionine S-oxide. L-Methionine + Thioredoxin disulfide + H2O <=> L-Methionine S-oxide + Thioredoxin (R02025, EC 1.8.4.14). Catalysed by L-methionine (R)-S-oxide reductase: LMA04_00255.
- Cob(I)yrinate a,c diamide <=> Adenosyl cobyrinate a,c diamide. Cob(I)yrinate a,c diamide + ATP <=> Adenosyl cobyrinate a,c diamide + Triphosphate (R05220, EC 2.5.1.17). Catalysed by cob(I)alamin adenosyltransferase: cobO.
- 1-(5'-Phosphoribosyl)-5-amino-4-imidazolecarboxamide <=> 5-Amino-4-imidazolecarboxyamide. 1-(5'-Phosphoribosyl)-5-amino-4-imidazolecarboxamide + Diphosphate <=> 5-Amino-4-imidazolecarboxyamide + 5-Phospho-alpha-D-ribose 1-diphosphate (R04378, EC 2.4.2.7). Catalysed by adenine phosphoribosyltransferase: apt.
- IMP <=> Inosine. ATP + Inosine <=> ADP + IMP (R01131, EC 2.7.1.73). Catalysed by inosine kinase: LMA04_07225.
- Hypoxanthine <=> Deoxyinosine. Deoxyinosine + Orthophosphate <=> Hypoxanthine + 2-Deoxy-D-ribose 1-phosphate (R02748, EC 2.4.2.1). Catalysed by purine-nucleoside phosphorylase: deoD.
- IMP <=> Hypoxanthine. IMP + Diphosphate <=> Hypoxanthine + 5-Phospho-alpha-D-ribose 1-diphosphate (R01132, EC 2.4.2.8). Catalysed by hypoxanthine phosphoribosyltransferase: hpt.
- IMP <=> GMP. IMP + Ammonia + NADP+ <=> GMP + NADPH + H+ (R01134, EC 1.7.1.7). Catalysed by GMP reductase: LMA04_08545.
- Dimethylallyl diphosphate <=> tRNA containing 6-isopentenyladenosine. Dimethylallyl diphosphate + tRNA adenine <=> Diphosphate + tRNA containing 6-isopentenyladenosine (R01122, EC 2.5.1.75). Catalysed by tRNA dimethylallyltransferase: miaA (LMA04_14540).
- 3-Methyl-2-oxobutanoic acid <=> L-Valine. L-Valine + Pyruvate <=> 3-Methyl-2-oxobutanoic acid + L-Alanine (R01215, EC 2.6.1.66). Catalysed by valine--pyruvate aminotransferase: avtA (LMA04_11765); alanine-synthesizing transaminase: alaA.
- 2-Oxobutanoate <=> Propanoyl-CoA. 2-Oxobutanoate + CoA <=> Propanoyl-CoA + Formate (R06987, EC 2.3.1.54). Catalysed by formate C-acetyltransferase: pflB.
- alpha-D-Glucose <=> D-Fructose (R00878, EC 5.3.1.5). Catalysed by xylose isomerase: xylA (LMA04_11730).
- D-Fructose <=> D-Fructose 6-phosphate. ATP + D-Fructose <=> ADP + D-Fructose 6-phosphate (R00760, EC 2.7.1.4). Catalysed by fructokinase: LMA04_01945, mak (LMA04_07700).
- D-Fructose 1-phosphate <=> Glycerone phosphate. D-Fructose 1-phosphate <=> Glycerone phosphate + D-Glyceraldehyde (R02568, EC 4.1.2.13). Catalysed by fructose-bisphosphate aldolase, class II: LMA04_14135, fbaA; fructose-bisphosphate aldolase, class I: fbaB.
- D-Fructose 1-phosphate <=> D-Fructose 1,6-bisphosphate. ATP + D-Fructose 1-phosphate <=> ADP + D-Fructose 1,6-bisphosphate (R13203, EC 2.7.1.56). Catalysed by 1-phosphofructokinase: fruK (LMA04_19315).
- D-Mannose <=> D-Mannose 6-phosphate. Protein N(pi)-phospho-L-histidine + D-Mannose <=> Protein histidine + D-Mannose 6-phosphate (R02630, EC 2.7.1.191). Catalysed by mannose PTS system EIIAB component: manX (LMA04_00340); mannose PTS system EIIC component: LMA04_00335; mannose PTS system EIID component: LMA04_00330.
- D-Fructose <=> D-Fructose 1-phosphate. Protein N(pi)-phospho-L-histidine + D-Fructose <=> Protein histidine + D-Fructose 1-phosphate (R03232, EC 2.7.1.202). Catalysed by fructose PTS system EIIBC or EIIC component: fruA (LMA04_19320).
- alpha-D-Glucose <=> beta-D-Glucose (R01602, EC 5.1.3.3). Catalysed by aldose 1-epimerase: galM.
- beta-D-Glucose <=> beta-D-Glucose 6-phosphate. ATP + beta-D-Glucose <=> ADP + beta-D-Glucose 6-phosphate (R01600, EC 2.7.1.2). Catalysed by glucokinase: glk.
- alpha-D-Glucose 6-phosphate <=> alpha-D-Glucose. Protein N(pi)-phospho-L-histidine + D-Glucose <=> Protein histidine + alpha-D-Glucose 6-phosphate (R02738, EC 2.7.1.199). Catalysed by sugar PTS system EIIA component: crr (LMA04_18235); glucose PTS system EIICB or EIICBA component: ptsG (LMA04_04190); maltose/glucose PTS system EIICB component: malX (LMA04_03075), LMA04_17625; glucose PTS system EIICBA or EIICB component: LMA04_07035.
- CTP <=> CMP. CTP + H2O <=> CMP + Diphosphate (R00515, EC 3.6.1.9). Catalysed by nucleoside triphosphate diphosphatase: mazG.
- CMP <=> Cytosine. CMP + H2O <=> Cytosine + D-Ribose 5-phosphate (R00510, EC 3.2.2.10). Catalysed by pyrimidine/purine-5'-nucleotide nucleosidase: ppnN.
- CMP <=> Cytidine. CMP + H2O <=> Cytidine + Orthophosphate (R00511, EC 3.1.3.5, 3.1.3.-). Catalysed by 5'/3'-nucleotidase: surE; pyrimidine 5'-nucleotidase: yjjG (LMA04_15365); 5'-nucleotidase / UDP-sugar diphosphatase: ushA.
- Cytidine <=> Uridine. Cytidine + H2O <=> Uridine + Ammonia (R01878, EC 3.5.4.5). Catalysed by cytidine deaminase: cdd (LMA04_19440).
- Cytidine <=> Cytosine. Cytidine + Orthophosphate <=> Cytosine + alpha-D-Ribose 1-phosphate (R02296, EC 2.4.2.2). Catalysed by purine/pyrimidine-nucleoside phosphorylase: ppnP.
- CMP <=> Cytidine. ATP + Cytidine <=> ADP + CMP (R00513, EC 2.7.1.48). Catalysed by uridine kinase: udk (LMA04_19720).
- CMP <=> Cytidine. UTP + Cytidine <=> UDP + CMP (R00516). Catalysed by uridine kinase: udk.
- CMP <=> Cytidine. GTP + Cytidine <=> GDP + CMP (R00517, EC 2.7.1.48). Catalysed by uridine kinase: udk.
- CMP <=> Cytidine. dATP + Cytidine <=> dADP + CMP (R01548). Catalysed by uridine kinase: udk.
- CMP <=> Cytidine. dGTP + Cytidine <=> dGDP + CMP (R02091). Catalysed by uridine kinase: udk.
- CMP <=> Cytidine. dCTP + Cytidine <=> dCDP + CMP (R02371). Catalysed by uridine kinase: udk.
- CMP <=> Cytidine. dUTP + Cytidine <=> dUDP + CMP (R02372). Catalysed by uridine kinase: udk.
- CDP <=> CMP. ATP + CMP <=> ADP + CDP (R00512, EC 2.7.4.25). Catalysed by CMP/dCMP kinase: cmk (LMA04_05090).
- dCTP <=> dUTP. dCTP + H2O <=> dUTP + Ammonia (R02325, EC 3.5.4.13). Catalysed by dCTP deaminase: dcd (LMA04_19725).
- dUDP <=> dUMP. ATP + dUMP <=> ADP + dUDP (R02098, EC 2.7.4.9). Catalysed by dTMP kinase: tmk.
- dUTP <=> UTP. UTP + Formate <=> dUTP + CO2 + H2O (R11635, EC 1.1.98.6). Catalysed by ribonucleoside-triphosphate reductase (formate): nrdD.
- CTP <=> dCTP. CTP + Formate <=> dCTP + CO2 + H2O (R11636, EC 1.1.98.6). Catalysed by ribonucleoside-triphosphate reductase (formate): nrdD.
- L-Lysine <=> (3S)-3,6-Diaminohexanoate (R00461, EC 5.4.3.2). Catalysed by lysine 2,3-aminomutase: LMA04_02590.
- L-Serine <=> D-Serine (R00589, EC 5.1.1.10). Catalysed by amino-acid racemase: LMA04_16195.
- L-Serine <=> Dehydroalanine. L-Serine <=> Dehydroalanine + H2O (R00590, EC 4.3.1.17). Catalysed by L-serine dehydratase: sdaA, LMA04_16390.
- L-Serine <=> 5,10-Methylenetetrahydromethanopterin. L-Serine + 5,6,7,8-Tetrahydromethanopterin <=> 5,10-Methylenetetrahydromethanopterin + Glycine + H2O (R09099, EC 2.1.2.1). Catalysed by glycine hydroxymethyltransferase: LMA04_17485.
- D-Glycerate <=> 2-Hydroxy-3-oxopropanoate. D-Glycerate + NAD+ <=> 2-Hydroxy-3-oxopropanoate + NADH + H+ (R01745, EC 1.1.1.60). Catalysed by 2-hydroxy-3-oxopropionate reductase: garR (LMA04_09730).
- D-Glycerate <=> 2-Hydroxy-3-oxopropanoate. D-Glycerate + NADP+ <=> 2-Hydroxy-3-oxopropanoate + NADPH + H+ (R01747, EC 1.1.1.60). Catalysed by 2-hydroxy-3-oxopropionate reductase: garR.
- Chitobiose <=> N-Acetyl-D-glucosamine. Chitobiose + H2O <=> 2 N-Acetyl-D-glucosamine (R00022, EC 3.2.1.52). Catalysed by beta-N-acetylhexosaminidase: nagZ (LMA04_04115).
- Uroporphyrinogen I <=> Coproporphyrinogen I. Uroporphyrinogen I <=> Coproporphyrinogen I + 4 CO2 (R04972, EC 4.1.1.37). Catalysed by uroporphyrinogen decarboxylase: hemE.
- Heme <=> Heme O. Heme + H2O + trans,trans-Farnesyl diphosphate <=> Heme O + Diphosphate (R07411, EC 2.5.1.141). Catalysed by heme o synthase: cyoE (LMA04_07530).
- Hydroxyproline <=> L-1-Pyrroline-3-hydroxy-5-carboxylate. Hydroxyproline + NAD+ <=> L-1-Pyrroline-3-hydroxy-5-carboxylate + NADH + H+ (R03291, EC 1.5.1.2). Catalysed by pyrroline-5-carboxylate reductase: proC.
- Hydroxyproline <=> L-1-Pyrroline-3-hydroxy-5-carboxylate. Hydroxyproline + NADP+ <=> L-1-Pyrroline-3-hydroxy-5-carboxylate + NADPH + H+ (R03293, EC 1.5.1.2). Catalysed by pyrroline-5-carboxylate reductase: proC.
- alpha-D-Ribose 1-phosphate <=> D-Ribose 5-phosphate (R01057, EC 5.4.2.2, 5.4.2.7). Catalysed by phosphoglucomutase: pgm; phosphopentomutase: deoB (LMA04_15405).
- UMP <=> UTP. UTP + H2O <=> UMP + Diphosphate (R00662, EC 3.6.1.9). Catalysed by nucleoside triphosphate diphosphatase: mazG.
- UMP <=> Uridine. UMP + H2O <=> Uridine + Orthophosphate (R00963, EC 3.1.3.5, 3.1.3.-). Catalysed by 5'/3'-nucleotidase: surE; pyrimidine 5'-nucleotidase: yjjG; 5'-nucleotidase / UDP-sugar diphosphatase: ushA.
- UMP <=> Uracil. UMP + Diphosphate <=> Uracil + 5-Phospho-alpha-D-ribose 1-diphosphate (R00966, EC 2.4.2.9). Catalysed by uracil phosphoribosyltransferase: upp (LMA04_18045).
- UMP <=> Uridine. UTP + Uridine <=> UDP + UMP (R00967). Catalysed by uridine kinase: udk.
- UMP <=> Uridine. GTP + Uridine <=> GDP + UMP (R00968, EC 2.7.1.48). Catalysed by uridine kinase: udk.
- UMP <=> Uridine. ITP + Uridine <=> IDP + UMP (R00970). Catalysed by uridine kinase: udk.
- UMP <=> Uridine. dGTP + Uridine <=> dGDP + UMP (R01880). Catalysed by uridine kinase: udk.
- UMP <=> Uridine. dTTP + Uridine <=> dTDP + UMP (R02097). Catalysed by uridine kinase: udk.
- UMP <=> Uridine. dCTP + Uridine <=> dCDP + UMP (R02327). Catalysed by uridine kinase: udk.
- UMP <=> Uridine. dUTP + Uridine <=> dUDP + UMP (R02332). Catalysed by uridine kinase: udk.
- UMP <=> Uracil. UMP + H2O <=> Uracil + D-Ribose 5-phosphate (R12955, EC 3.2.2.10). Catalysed by pyrimidine/purine-5'-nucleotide nucleosidase: ppnN.
- Riboflavin <=> FMN. FMN + H2O <=> Riboflavin + Orthophosphate (R00548, EC 3.1.3.102, 3.1.3.2). Catalysed by acid phosphatase (class B): aphA (LMA04_14015); FMN hydrolase / 5-amino-6-(5-phospho-D-ribitylamino)uracil phosphatase: yigB.
- Thiamin diphosphate <=> Thiamin monophosphate. Thiamin diphosphate + H2O <=> Thiamin monophosphate + Orthophosphate (R00615, EC 3.6.1.-). Catalysed by ribosome biogenesis GTPase / thiamine phosphate phosphatase: rsgA.
- Thiamin diphosphate <=> Thiamin triphosphate. Thiamin diphosphate + ADP <=> Thiamin triphosphate + AMP (R11319, EC 2.7.4.3). Catalysed by adenylate kinase: adk.
- Inositol 1-phosphate <=> myo-Inositol. Inositol 1-phosphate + H2O <=> myo-Inositol + Orthophosphate (R01185, EC 3.1.3.25). Catalysed by myo-inositol-1(or 4)-monophosphatase: suhB.
- Menaquinone <=> Menaquinol. Menaquinone + H+ + NADH <=> Menaquinol + NAD+ (R02964, EC 1.6.5.2). Catalysed by NAD(P)H dehydrogenase (quinone): wrbA (LMA04_04615); NAD(P)H dehydrogenase (quinone): LMA04_14775.
- 2-Polyprenyl-6-methoxyphenol <=> 2-Polyprenyl-6-methoxy-1,4-benzoquinone. 2-Polyprenyl-6-methoxyphenol + Oxygen <=> 2-Polyprenyl-6-methoxy-1,4-benzoquinone + H2O (R08773, EC 1.14.13.-). Catalysed by 2-octaprenyl-6-methoxyphenol hydroxylase: ubiH.
- 2-Polyprenyl-6-methoxy-1,4-benzoquinone <=> 2-Polyprenyl-3-methyl-6-methoxy-1,4-benzoquinone. 2-Polyprenyl-6-methoxy-1,4-benzoquinone + S-Adenosyl-L-methionine <=> 2-Polyprenyl-3-methyl-6-methoxy-1,4-benzoquinone + S-Adenosyl-L-homocysteine (R08774). Catalysed by demethylmenaquinone methyltransferase / 2-methoxy-6-polyprenyl-1,4-benzoquinol methylase: ubiE.
- 2-Polyprenyl-3-methyl-6-methoxy-1,4-benzoquinone <=> 2-Polyprenyl-3-methyl-5-hydroxy-6-methoxy-1,4-benzoquinone. 2-Polyprenyl-3-methyl-6-methoxy-1,4-benzoquinone + Reduced acceptor + Oxygen <=> 2-Polyprenyl-3-methyl-5-hydroxy-6-methoxy-1,4-benzoquinone + Acceptor + H2O (R08775, EC 1.14.13.-). Catalysed by 3-demethoxyubiquinol 3-hydroxylase: ubiF.
- Links Ubiquinol and Ubiquinone. 2 Ubiquinol + Oxygen + 4 H+ <=> 2 Ubiquinone + 2 H2O + 4 H+ (R11325, EC 7.1.1.7). Catalysed by cytochrome bd ubiquinol oxidase subunit I: LMA04_02180, cydA (LMA04_06020), LMA04_12095; cytochrome bd ubiquinol oxidase subunit II: cydB (LMA04_02175), cydB (LMA04_06015), LMA04_12100.
- Links Ubiquinol and Ubiquinone. 2 Ubiquinol + Oxygen + 8 H+ <=> 2 Ubiquinone + 2 H2O + 8 H+ (R11335, EC 7.1.1.3). Catalysed by cytochrome o ubiquinol oxidase subunit II: cyoA (LMA04_07510); cytochrome o ubiquinol oxidase subunit I: cyoB (LMA04_07515).
- L-Homocysteine <=> L-Methionine. S-Methyl-L-methionine + L-Homocysteine <=> 2 L-Methionine (R11063, EC 2.1.1.10). Catalysed by homocysteine S-methyltransferase: mmuM (LMA04_07175).
- meso-2,6-Diaminoheptanedioate <=> UDP-N-acetylmuramoyl-L-alanyl-gamma-D-glutamyl-meso-2,6-diaminopimelate. ATP + UDP-N-acetylmuramoyl-L-alanyl-D-glutamate + meso-2,6-Diaminoheptanedioate <=> ADP + Orthophosphate + UDP-N-acetylmuramoyl-L-alanyl-gamma-D-glutamyl-meso-2,6-diaminopimelate (R02788, EC 6.3.2.13). Catalysed by UDP-N-acetylmuramoyl-L-alanyl-D-glutamate--2,6-diaminopimelate ligase: murE (LMA04_08635).
- UDP-N-acetylmuramoyl-L-alanyl-gamma-D-glutamyl-meso-2,6-diaminopimelate <=> UDP-N-acetylmuramoyl-L-alanyl-D-glutamyl-6-carboxy-L-lysyl-D-alanyl-D-alanine. ATP + UDP-N-acetylmuramoyl-L-alanyl-gamma-D-glutamyl-meso-2,6-diaminopimelate + D-Alanyl-D-alanine <=> ADP + Orthophosphate + UDP-N-acetylmuramoyl-L-alanyl-D-glutamyl-6-carboxy-L-lysyl-D-alanyl-D-alanine (R04617, EC 6.3.2.10). Catalysed by UDP-N-acetylmuramoyl-tripeptide--D-alanyl-D-alanine ligase: murF (LMA04_08630).
- UDP-N-acetylmuramoyl-L-alanyl-D-glutamyl-6-carboxy-L-lysyl-D-alanyl-D-alanine <=> Undecaprenyl-diphospho-N-acetylmuramoyl-L-alanyl-D-glutamyl-meso-2,6-diaminopimeloyl-D-alanyl-D-alanine. UDP-N-acetylmuramoyl-L-alanyl-D-glutamyl-6-carboxy-L-lysyl-D-alanyl-D-alanine + di-trans,poly-cis-Undecaprenyl phosphate <=> UMP + Undecaprenyl-diphospho-N-acetylmuramoyl-L-alanyl-D-glutamyl-meso-2,6-diaminopimeloyl-D-alanyl-D-alanine (R05630, EC 2.7.8.13). Catalysed by phospho-N-acetylmuramoyl-pentapeptide-transferase: mraY (LMA04_08625).
